355276.3 (emmamglass/PATHGENN): D-Glutamine and D-glutamate metabolism
Organism: Leptospira borgpetersenii serovar Hardjo-bovis str. L550
4 reactions and 5 genes.
The model file names no subsystems; reactions are grouped by the subsystem or pathway that their identifiers have in BiGG, VMH, KEGG or MetaCyc, so a group may be only a fragment of its pathway.
Gene identifiers with a prefix, such as lbj:LBJ_2292, appear to be sequence matches in KEGG and can belong to other species.

reaction | equation | compartment | EC | gene rule | PMID
rxn00193_c: Glutamate Racemase | L-Glutamate <=> D-Glutamate | cytosol | 5.1.1.3 | lbj:LBJ_2292 | -
rxn02008_c: UDP-N-acetylmuramoyl-L-alanine:D-glutamate ligase(ADP-forming) | UDP-N-acetylmuramoyl-L-alanine + D-Glutamate + ATP => UDP-N-acetylmuramoyl-L-alanyl-D-glutamate + ADP + Phosphate + H+ | cytosol | 6.3.2.9 | lbj:LBJ_0789 | -
rxn01153_c: D-Glutamine amidohydrolase | D-Glutamine + H2O => NH3 + D-Glutamate | cytosol | 3.5.1.2, 3.5.1.35, 3.5.1.38 | hht:F506_08165 | -
rxn02286_c: UDP-N-acetylmuramate:L-alanine ligase (ADP-forming) | ATP + L-Alanine + UDP-MurNAc => ADP + Phosphate + H+ + UDP-N-acetylmuramoyl-L-alanine | cytosol | 6.3.2.8 | pel:SAR11G3_00761 or lbl:LBL_2604 | -

Genes: lbj:LBJ_0789, lbj:LBJ_2292, hht:F506_08165, pel:SAR11G3_00761, lbl:LBL_2604